Cofactor and Prosthetic Group Biosynthesis in an organism or community that the file does not name
Subsystem of iCBI665 (TrinhLab/ctherm-gem), a genome-scale metabolic model of an organism or community that the file does not name. It holds 60 reactions and 77 genes.
The model file names no subsystems; reactions are grouped by the subsystem or pathway that their identifiers have in BiGG, VMH, KEGG or MetaCyc, so a group may be only a fragment of its pathway.

1. 5 aminolevulinate hydro lyase adding 5 aminolevulinate and cyclizing porphobilinogen forming (PPBNGS), EC 4.2.1.24
   2 5 Aminolevulinate → 2 H2O + H plus + Porphobilinogen  (cytosol_0)
   Genes: CLO1313_RS00595_CDS_1

2. L aspartate 1 carboxy lyase beta alanine forming (ASP1DC), EC 4.1.1.11, 4.1.1.15
   L Aspartate + H plus → beta Alanine + CO2  (cytosol_0)
   Genes: CLO1313_RS06685_CDS_1

3. Pantoate beta alanine ligase AMP forming (PANTS), EC 6.3.2.1
   beta Alanine + ATP + Pantoate → AMP + 2 H plus + PAN + PPi  (cytosol_0)
   Genes: CLO1313_RS06680_CDS_1

4. 5 6 7 8 tetrahydrofolate NADP plus oxidoreductase (DHFR), EC 1.5.1.3
   Dihydrofolate + H plus + NADPH → NADP + Tetrahydrofolate  (cytosol_0)
   Genes: CLO1313_RS05255_CDS_1 or CLO1313_RS09110_CDS_1

5. CustomReaction (SHCHF), EC 4.99.1.4
   3 H plus + Siroheme ⇌ Fe2+ + Sirochlorin  (cytosol_0)
   Genes: CLO1313_RS00580_CDS_1

6. 6 Carboxyhexanoyl CoA L alanine C carboxyhexanoyltransferase decarboxylating (AOXSr), EC 2.3.1.47
   L Alanine + H plus + Pimeloyl CoA ⇌ 8 Amino 7 oxononanoate + CO2 + CoA  (cytosol_0)
   Genes: CLO1313_RS11210_CDS_1

7. S Adenosyl L methionine 8 amino 7 oxononanoate aminotransferase (AMAOTr), EC 2.6.1.62
   8 Amino 7 oxononanoate + S Adenosyl L methionine ⇌ S Adenosyl 4 methylthio 2 oxobutanoate + 7 8 Diaminononanoate  (cytosol_0)
   Genes: CLO1313_RS11195_CDS_1

8. 7 8 Diaminononanoate carbon dioxide cyclo ligase (DBTS), EC 6.3.3.3
   ATP + CO2 + 7 8 Diaminononanoate → ADP + Dethiobiotin + 3 H plus + Phosphate  (cytosol_0)
   Genes: CLO1313_RS11215_CDS_1

9. N R 4 Phosphopantothenoyl L cysteine carboxy lyase (PPCDC), EC 4.1.1.36
   R 4 Phosphopantothenoyl L cysteine + H plus → CO2 + Phosphopantetheine  (cytosol_0)
   Genes: CLO1313_RS04825_CDS_1

10. Nicotinate nucleotide pyrophosphate phosphoribosyltransferase carboxylating (NNDPR), EC 2.4.2.19
   H plus + PRPP + Quinolinate → CO2 + Nicotinate ribonucleotide + PPi  (cytosol_0)
   Genes: CLO1313_RS15330_CDS_1

11. Nicotinate nucleotide dimethylbenzimidazole phospho D ribosyltransferase (NNDMBRT), EC 2.4.2.21
   Dimethylbenzimidazole + Nicotinate ribonucleotide → alpha Ribazole 5 phosphate + H plus + Niacin  (cytosol_0)
   Genes: CLO1313_RS04910_CDS_1

12. R04594 (RZ5PP), EC 3.1.3.73
   alpha Ribazole 5 phosphate + H2O → Phosphate + alpha Ribazole  (cytosol_0)
   Genes: CLO1313_RS07660_CDS_1 or CLO1313_RS06455_CDS_1 or CLO1313_RS03645_CDS_1 or CLO1313_RS00415_CDS_1

13. R05223 (ADOCBLS), EC 2.7.8.26
   Adenosylcobinamide GDP + alpha Ribazole → Calomide + GMP + H plus  (cytosol_0)
   Genes: CLO1313_RS03640_CDS_1

14. 5 amino 6 5 phosphoribitylaminouracil NADP plus 1 oxidoreductase (APRAUR), EC 1.1.1.193
   5 Amino 6 5 phosphoribosylaminouracil + H plus + NADPH → 5 Amino 6 5 phosphoribitylaminouracil + NADP  (cytosol_0)
   Genes: CLO1313_RS10785_CDS_1

15. 2 5 Diamino 6 hydroxy 4 5 phosphoribosylamino pyrimidine 2 aminohydrolase (DHPPDA2), EC 3.5.4.26
   2 5 Diamino 6 5 phosphoribosylamino 4 pyrimidineone + H2O + H plus → 5 Amino 6 5 phosphoribosylaminouracil + NH3  (cytosol_0)
   Genes: CLO1313_RS10785_CDS_1

16. L glutamate semialdehyde NADP plus oxidoreductaseL glutamyl tRNAGlu forming (GLUTRR), EC 1.2.1.70
   L Glutamyl tRNA Glu + H plus + NADPH → L Glutamate1 semialdehyde + NADP + tRNA Glu  (cytosol_0)
   Genes: CLO1313_RS00575_CDS_1

17. S 4 Amino 5 oxopentanoate 4 5 aminomutase (G1SAT), EC 5.4.3.8
   5 Aminolevulinate ⇌ L Glutamate1 semialdehyde  (cytosol_0)
   Genes: CLO1313_RS00600_CDS_1

18. L glutamate tRNAGlu ligase AMP forming (GLUTRS), EC 6.1.1, 6.1.1.17, 6.1.1.24
   ATP + L Glutamate + tRNA Glu → AMP + L Glutamyl tRNA Glu + H plus + PPi  (cytosol_0)
   Genes: CLO1313_RS07965_CDS_1

19. R05222 (ACBIPGT), EC 2.7.7.62
   Adenosyl cobinamide phosphate + GTP ⇌ Adenosylcobinamide GDP + H plus + PPi  (cytosol_0)
   Genes: CLO1313_RS03635_CDS_1

20. 1 Deoxy D xylulose 5 phosphate pyruvate lyase carboxylating (DXPS), EC 2.2.1.7
   Glyceraldehyde3 phosphate + H plus + Pyruvate → CO2 + 1 deoxy D xylulose5 phosphate  (cytosol_0)
   Genes: CLO1313_RS07055_CDS_1

21. ATP cobinamide Cobeta adenosyltransferase (CBIAT), EC 2.5.1.17
   ATP + Cobinamide + H plus → Adenosyl cobinamide + Triphosphate  (cytosol_0)
   Genes: CLO1313_RS06355_CDS_1

22. R05221 (ADOCBIK), EC 2.7.1.156
   Adenosyl cobinamide + ATP → Adenosyl cobinamide phosphate + ADP + H plus  (cytosol_0)
   Genes: CLO1313_RS03635_CDS_1

23. isopentenyl diphosphate NAD plus oxidoreductase (IPDPS), EC 1.17.1.2
   1 Hydroxy 2 methyl 2 butenyl 4 diphosphate + H plus + NADH → H2O + Isopentenyldiphosphate + NAD  (cytosol_0)
   Genes: CLO1313_RS15600_CDS_1

24. Undecaprenyl diphosphate synthase (UDCPDPS), EC 2.5.1, 2.5.1.31, 2.5.1.
   Farnesyldiphosphate + 8 Isopentenyldiphosphate → 8 H plus + 8 PPi + Bactoprenyl diphosphate  (cytosol_0)
   Genes: CLO1313_RS06175_CDS_1

25. R08210 (DMPPS), EC 1.17.1.2
   1 Hydroxy 2 methyl 2 butenyl 4 diphosphate + H plus + NADH → DMAPP + H2O + NAD  (cytosol_0)
   Genes: CLO1313_RS15600_CDS_1

26. 6 7 Dimethyl 8 1 D ribityllumazine 6 7 dimethyl 8 1 D ribityllumazine 2 3 butanediyltransferase (RBFSb), EC 2.5.1.9
   2 6 7 Dimethyl 8 1 D ribityllumazine + H plus → 4 1 D Ribitylamino 5 aminouracil + Riboflavin  (cytosol_0)
   Genes: CLO1313_RS10780_CDS_1

27. ATP riboflavin 5 phosphotransferase (RBFK), EC 2.7.1.26
   ATP + Riboflavin → ADP + FMN + H plus  (cytosol_0)
   Genes: CLO1313_RS06245_CDS_1 or CLO1313_RS06260_CDS_1

28. ATP FMN adenylyltransferase (FMNAT), EC 2.7.7.2
   ATP + FMN → FAD + PPi  (cytosol_0)
   Genes: CLO1313_RS06245_CDS_1

29. Pantoate NADP plus 2 oxidoreductase (DPR), EC 1.1.1.169
   2 Dehydropantoate + H plus + NADPH → NADP + Pantoate  (cytosol_0)
   Genes: Unknown

30. CustomReaction (OCTDPS), EC 2.5.1.90
   Farnesyldiphosphate + 5 Isopentenyldiphosphate → 5 H plus + Farnesylfarnesylgeraniol + 5 PPi  (cytosol_0)
   Genes: CLO1313_RS08450_CDS_1

31. nicotinic acid mononucleotide pyrophosphorylase (NAMNPP), EC 6.3.4.21
   ATP + H2O + Niacin + PRPP → ADP + H plus + Nicotinate ribonucleotide + Phosphate + PPi  (cytosol_0)
   Genes: CLO1313_RS05505_CDS_1

32. ATP pantothenate 4 phosphotransferase (PNTK), EC 2.7.1.33
   ATP + PAN → 4 phosphopantothenate + ADP + H plus  (cytosol_0)
   Genes: CLO1313_RS00905_CDS_1

33. 4 Phosphopantothenate L cysteine ligase (PPNCL2), EC 6.3.2.5
   4 phosphopantothenate + CTP + L Cysteine → R 4 Phosphopantothenoyl L cysteine + CMP + 2 H plus + PPi  (cytosol_0)
   Genes: CLO1313_RS04825_CDS_1

34. porphobilinogen 4 2 carboxyethyl 3 carboxymethylpyrrol 2 ylmethyltransferase hydrolysing (HMBS), EC 2.5.1.61, 4.3.1.8
   H2O + 4 Porphobilinogen → Hydroxymethylbilane + 4 NH3  (cytosol_0)
   Genes: CLO1313_RS00585_CDS_1

35. ATP NAD plus 2 phosphotransferase (NADK), EC 2.7.1.23
   ATP + NAD → ADP + H plus + NADP  (cytosol_0)
   Genes: CLO1313_RS07110_CDS_1

36. ATP dephospho CoA 3 phosphotransferase (DPCOAK), EC 2.7.1.24
   ATP + Dephospho CoA → ADP + CoA + H plus  (cytosol_0)
   Genes: CLO1313_RS06770_CDS_1

37. GTP 7 8 8 9 dihydrolase diphosphate forming (GTPCII2), EC 3.5.4.25
   GTP + 3 H2O → 2 5 Diamino 6 5 phosphoribosylamino 4 pyrimidineone + Formate + 3 H plus + PPi  (cytosol_0)
   Genes: CLO1313_RS10775_CDS_1

38. ATP GTP 3 diphosphotransferase (GTPDPK), EC 2.7.6.5
   ATP + GTP → AMP + Guanosine 5 triphosphate 3 diphosphate + 2 H plus  (cytosol_0)
   Genes: CLO1313_RS04655_CDS_1

39. guanosine 3 diphosphate 5 triphosphate 5 phosphohydrolase (GTPDPDP), EC 3.6.1.11, 3.6.1.40
   Guanosine 5 triphosphate 3 diphosphate + H2O → H plus + Phosphate + Guanosine 3 5 bisdiphosphate  (cytosol_0)
   Genes: CLO1313_RS00855_CDS_1

40. guanosine 3 5 bisdiphosphate 3 diphosphohydrolase (PPGPPDP), EC 3.1.7.2
   H2O + Guanosine 3 5 bisdiphosphate → GDP + PPi  (cytosol_0)
   Genes: CLO1313_RS04655_CDS_1

41. Thiamin diphosphate phosphohydrolase (TDP), EC 3.6.1, 3.6.1.-, 3.6.1.15
   H2O + TPP → 2 H plus + Phosphate + Thiamine phosphate  (cytosol_0)
   Genes: CLO1313_RS10355_CDS_1

42. 5 10 Methylenetetrahydrofolate 3 methyl 2 oxobutanoate hydroxymethyltransferase (MOHMT), EC 2.1.2.11
   3 Methyl 2 oxobutanoate + H2O + 5 10 Methylenetetrahydrofolate → 2 Dehydropantoate + Tetrahydrofolate  (cytosol_0)
   Genes: CLO1313_RS06675_CDS_1

43. CoA apo acyl carrier protein pantetheinephosphotransferase (ACPS1), EC 2.7.8.7
   apo ACP + CoA → ACP + 2 H plus + Adenosine 3 5 bisphosphate  (cytosol_0)
   Genes: CLO1313_RS07510_CDS_1

44. chorismate L glutamine aminotransferase (ADCS), EC 2.6.1.85
   Chorismate + L Glutamine → ADC + L Glutamate  (cytosol_0)
   Genes: CLO1313_RS06815_CDS_1 or CLO1313_RS06820_CDS_1 or CLO1313_RS10310_CDS_1

45. 4 amino 4 deoxychorismate pyruvate lyase (ADCL), EC 4.1.3.38
   ADC → ABEE + H plus + Pyruvate  (cytosol_0)
   Genes: Unknown

46. 2 amino 4 hydroxy 6 hydroxymethyl 7 8 dihydropteridine diphosphate 4 aminobenzoate 2 amino 4 hydroxydihydropteridine 6 methenyltransferase (DHPS2_1), EC 2.5.1.15
   ABEE + 2 Amino 4 hydroxy 6 hydroxymethyl 7 8 dihydropteridinediphosphate → Dihydropteroate + H plus + PPi  (cytosol_0)
   Genes: CLO1313_RS00870_CDS_1

47. 7 8 dihydropteroate L glutamate ligase ADP forming (DHFS), EC 6.3.2.12, 6.3.2.17
   ATP + Dihydropteroate + L Glutamate → ADP + Dihydrofolate + H plus + Phosphate  (cytosol_0)
   Genes: CLO1313_RS04435_CDS_1

48. O Phospho 4 hydroxy L threonine 2 oxoglutarate aminotransferase (OHPBAT), EC 2.6.1.52
   2 Oxoglutarate + 4 Phosphonooxy threonine ⇌ L Glutamate + 2 Oxo 3 hydroxy 4 phosphobutanoate  (cytosol_0)
   Genes: CLO1313_RS09770_CDS_1

49. 2 amino 4 hydroxy 6 D erythro 1 2 3 trihydroxypropyl 7 8 dihydropteridine glycolaldehyde lyase (DHNPA2r), EC 4.1.2.25
   Dihydroneopterin → 6 hydroxymethyl dihydropterin + Glycolaldehyde  (cytosol_0)
   Genes: CLO1313_RS00875_CDS_1

50. glycerone phosphate iminosuccinate alkyltransferase cyclizing (QULNS), EC 2.5.1.72
   Glycerone phosphate + Iminoaspartate → 2 H2O + Phosphate + Quinolinate  (cytosol_0)
   Genes: CLO1313_RS15340_CDS_1

51. O Phospho 4 hydroxy L threonine phospho lyase adding water (4HTHRS), EC 4.2.3, 4.2.3.1
   H2O + 4 Phosphonooxy threonine → 4 Hydroxy L threonine + Phosphate  (cytosol_0)
   Genes: CLO1313_RS04450_CDS_1

52. ATP 4 Cytidine 5 diphospho 2 C methyl D erythritol 2 phosphotransferase (CDPMEK), EC 2.7.1.148
   4 cytidine5 diphospho 2 C methyl D erythritol + ATP → 2 phospho 4 cytidine5 diphospho 2 C methyl D erythritol + ADP + H plus  (cytosol_0)
   Genes: CLO1313_RS00180_CDS_1

53. coproporphyrinogen III S adenosyl L methionine oxidoreductasedecarboxylating (CPPPGO2), EC 1.3.98.3, 1.3.99.22
   2 S Adenosyl L methionine + CoproporphyrinogenIII → 2 CO2 + 2 5 Deoxyadenosine + 2 L Methionine + ProtoporphyrinogenIX  (cytosol_0)
   Genes: CLO1313_RS04760_CDS_1 or CLO1313_RS04670_CDS_1 or CLO1313_RS00715_CDS_1 or CLO1313_RS00720_CDS_1 or CLO1313_RS00725_CDS_1 or CLO1313_RS00740_CDS_1 or CLO1313_RS00790_CDS_1 or CLO1313_RS03205_CDS_1 or CLO1313_RS03390_CDS_1 or CLO1313_RS03805_CDS_1 or CLO1313_RS04845_CDS_1 or CLO1313_RS05555_CDS_1 or CLO1313_RS05685_CDS_1 or CLO1313_RS06535_CDS_1 or CLO1313_RS06655_CDS_1 or CLO1313_RS08610_CDS_1 or CLO1313_RS09175_CDS_1 or CLO1313_RS10105_CDS_1 or CLO1313_RS10520_CDS_1 or CLO1313_RS11845_CDS_1 or CLO1313_RS12830_CDS_1

54. D ribulose 5 phosphate formate lyase L 3 4 dihydroxybutan 2 one 4 phosphate forming (DB4PS), EC 4.1.99.12
   D Ribulose5 phosphate → 3 4 dihydroxy 2 butanone4 phosphate + Formate + H plus  (cytosol_0)
   Genes: CLO1313_RS10775_CDS_1

55. D erythrose 4 phosphate NAD plus oxidoreductase (E4PD), EC 1.2.1.72
   D Erythrose4 phosphate + H2O + NAD → 4 Phosphoerythronate + 2 H plus + NADH  (cytosol_0)
   Genes: Unknown

56. 4 phospho D erythronate NAD plus 2 oxidoreductase (PERD), EC 1.1.1.290
   4 Phosphoerythronate + NAD → H plus + NADH + 2 Oxo 3 hydroxy 4 phosphobutanoate  (cytosol_0)
   Genes: Unknown

57. GTP 7 8 8 9 dihydrolase (GTPCI), EC 3.5.4.16
   GTP + H2O → 7 8 Dihydroneopterin 3 triphosphate + Formate + H plus  (cytosol_0)
   Genes: CLO1313_RS14615_CDS_1

58. ATP nicotinamide nucleotide adenylyltransferase (NMNAT), EC 2.7.7.1, 2.7.7.18
   ATP + Nicotinamide ribonucleotide → NAD + PPi  (cytosol_0)
   Genes: CLO1313_RS05180_CDS_1

59. Nicotinamide ribonucleotide phosphohydrolase (NMNR), EC 3.1.3.-, 3.1.3.5
   H2O + Nicotinamide ribonucleotide → Phosphate + N Ribosylnicotinamide  (cytosol_0)
   Genes: CLO1313_RS15375_CDS_1

60. ATP N ribosylnicotinamide 5 phosphotransferase (RNMK), EC 2.7.1.22
   ATP + N Ribosylnicotinamide → ADP + H plus + Nicotinamide ribonucleotide  (cytosol_0)
   Genes: CLO1313_RS01855_CDS_1

Genes: CLO1313_RS00595_CDS_1, CLO1313_RS00585_CDS_1, CLO1313_RS07110_CDS_1, CLO1313_RS06770_CDS_1, CLO1313_RS05180_CDS_1, CLO1313_RS06245_CDS_1, CLO1313_RS04655_CDS_1, CLO1313_RS10775_CDS_1, CLO1313_RS06685_CDS_1, CLO1313_RS06260_CDS_1, CLO1313_RS10355_CDS_1, CLO1313_RS05255_CDS_1, CLO1313_RS09110_CDS_1, CLO1313_RS06675_CDS_1, CLO1313_RS07510_CDS_1, CLO1313_RS06815_CDS_1, CLO1313_RS06820_CDS_1, CLO1313_RS10310_CDS_1, CLO1313_RS05505_CDS_1, CLO1313_RS04435_CDS_1, CLO1313_RS00600_CDS_1, CLO1313_RS15375_CDS_1, CLO1313_RS01855_CDS_1, CLO1313_RS06680_CDS_1, CLO1313_RS00580_CDS_1, CLO1313_RS00905_CDS_1, CLO1313_RS00870_CDS_1, CLO1313_RS11215_CDS_1, CLO1313_RS11210_CDS_1, CLO1313_RS11195_CDS_1, CLO1313_RS04825_CDS_1, CLO1313_RS15330_CDS_1, CLO1313_RS00855_CDS_1, CLO1313_RS10785_CDS_1, CLO1313_RS00875_CDS_1, CLO1313_RS00575_CDS_1, CLO1313_RS04910_CDS_1, CLO1313_RS15340_CDS_1, CLO1313_RS07660_CDS_1, CLO1313_RS06455_CDS_1, CLO1313_RS03645_CDS_1, CLO1313_RS00415_CDS_1, CLO1313_RS09770_CDS_1, CLO1313_RS04450_CDS_1, CLO1313_RS03635_CDS_1, CLO1313_RS03640_CDS_1, CLO1313_RS07965_CDS_1, CLO1313_RS00180_CDS_1, CLO1313_RS07055_CDS_1, CLO1313_RS06175_CDS_1, CLO1313_RS04760_CDS_1, CLO1313_RS04670_CDS_1, CLO1313_RS00715_CDS_1, CLO1313_RS00720_CDS_1, CLO1313_RS00725_CDS_1, CLO1313_RS00740_CDS_1, CLO1313_RS00790_CDS_1, CLO1313_RS03205_CDS_1, CLO1313_RS03390_CDS_1, CLO1313_RS03805_CDS_1, CLO1313_RS04845_CDS_1, CLO1313_RS05555_CDS_1, CLO1313_RS05685_CDS_1, CLO1313_RS06535_CDS_1, CLO1313_RS06655_CDS_1, CLO1313_RS08610_CDS_1, CLO1313_RS09175_CDS_1, CLO1313_RS10105_CDS_1, CLO1313_RS10520_CDS_1, CLO1313_RS11845_CDS_1, CLO1313_RS12830_CDS_1, CLO1313_RS06355_CDS_1, CLO1313_RS15600_CDS_1, CLO1313_RS08450_CDS_1, Unknown, CLO1313_RS10780_CDS_1, CLO1313_RS14615_CDS_1